SRR9205866.asm1 (Gibbons-Lab/2021_microbiome_course_data): Transport, Outer Membrane Porin
Organism: an organism or community that the file does not name
109 reactions and 4 genes.
The model file names no subsystems; reactions are grouped by the subsystem or pathway that their identifiers have in BiGG, VMH, KEGG or MetaCyc, so a group may be only a fragment of its pathway.

reaction | equation | compartment | EC | gene rule | PMID
23cAMP transport via diffusion (extracellular to periplasm) | 2',3'-Cyclic AMP [extracellular space] <-> 2',3'-Cyclic AMP [periplasm] | several | - | - | -
23cCMP transport via diffusion (extracellular to periplasm) | 2',3'-Cyclic CMP [extracellular space] <-> 2',3'-Cyclic CMP [periplasm] | several | - | - | -
23cGMP transport via diffusion (extracellular to periplasm) | 2',3'-Cyclic GMP [extracellular space] <-> 2',3'-Cyclic GMP [periplasm] | several | - | - | -
23cUMP transport via diffusion (extracellular to periplasm) | 2',3'-Cyclic UMP [extracellular space] <-> 2',3'-Cyclic UMP [periplasm] | several | - | - | -
LalaDgluMdapDala (pentapeptide) transport via diffusion (extracellular to periplasm) | L-alanine-D-glutamate-meso-2,6-diaminoheptanedioate-D-alanine [extracellular space] <-> L-alanine-D-glutamate-meso-2,6-diaminoheptanedioate-D-alanine [periplasm] | several | - | - | -
N-Acetyl-D-glucosamine transport via diffusion (extracellular to periplasm) | N-Acetyl-D-glucosamine [extracellular space] <-> N-Acetyl-D-glucosamine [periplasm] | several | - | - | -
Acetate transport via diffusion (extracellular to periplasm) | Acetate [extracellular space] <-> Acetate [periplasm] | several | - | k141_66_80 | -
Adenine transport via diffusion (extracellular to periplasm) | Adenine [extracellular space] <-> Adenine [periplasm] | several | - | - | -
AEP transport via diffusion extracellular to periplasm | 2-Aminoethylphosphonate [extracellular space] <-> 2-Aminoethylphosphonate [periplasm] | several | - | - | -
D-alanyl-D-alanine (DalaDala) transport via diffusion (extracellular to periplasm) | D-Alanyl-D-alanine [extracellular space] <-> D-Alanyl-D-alanine [periplasm] | several | - | - | -
L-alanine transport via diffusion (extracellular to periplasm) | L-Alanine [extracellular space] <-> L-Alanine [periplasm] | several | - | - | -
GlcNAc-anhMurNAc transport via diffusion (extracellular to periplasm) | N-Acetyl-D-glucosamine(anhydrous)N-Acetylmuramic acid [extracellular space] <-> N-Acetyl-D-glucosamine(anhydrous)N-Acetylmuramic acid [periplasm] | several | - | - | -
L-arabinose transport via diffusion (extracellular to periplasm) | L-Arabinose [extracellular space] <-> L-Arabinose [periplasm] | several | - | - | -
L-arginine transport via diffusion (extracellular to periplasm) | L-Arginine [extracellular space] <-> L-Arginine [periplasm] | several | - | - | -
L-asparagine transport via diffusion (extracellular to periplasm) | L-Asparagine [extracellular space] <-> L-Asparagine [periplasm] | several | - | - | -
Butyrate transport via diffusion (extracellular to periplasm) | Butyrate (n-C4:0) [extracellular space] <-> Butyrate (n-C4:0) [periplasm] | several | - | k141_66_80 | -
Calcium (Ca+2) transport via diffusion (extracellular to periplasm) | Calcium [extracellular space] <-> Calcium [periplasm] | several | 3.6.3.8 | k141_66_80 | -
Cadmium (Cd+2) transport via diffusion (extracellular to periplasm) | Cadmium [extracellular space] <-> Cadmium [periplasm] | several | - | k141_66_80 | -
Choline transport via diffusion (extracellular to periplasm) | Choline [extracellular space] <-> Choline [periplasm] | several | - | - | -
Cellobiose transport transport via diffusion extracellular to periplasm | Cellobiose [extracellular space] <-> Cellobiose [periplasm] | several | - | - | -
Chloride (Cl-1) transport via diffusion (extracellular to periplasm) | Chloride [extracellular space] <-> Chloride [periplasm] | several | - | k141_66_80 | -
Chloramphenicol transport via diffusion (extracellular to periplasm) | Chloramphenicol [extracellular space] <-> Chloramphenicol [periplasm] | several | - | - | -
CO2 transport via diffusion (extracellular to periplasm) | CO2 [extracellular space] <-> CO2 [periplasm] | several | - | k141_66_80 (can also be spontaneous) | -
Cobalt (Co+2) transport via diffusion (extracellular to periplasm) | Co2+ [extracellular space] <-> Co2+ [periplasm] | several | - | k141_66_80 | -
L-carnitine transport via diffusion (extracellular to periplasm) | L-Carnitine [extracellular space] <-> L-Carnitine [periplasm] | several | - | - | -
Copper (Cu+2) transport via diffusion (extracellular to periplasm) | Copper [extracellular space] <-> Copper [periplasm] | several | - | k141_66_80 | -
1,5-Diaminopentane transport via diffusion (extracellular to periplasm) | 1,5-Diaminopentane [extracellular space] <-> 1,5-Diaminopentane [periplasm] | several | - | - | -
Decanoate transport via diffusion (extracellular to periplasm) | Decanoate (n-C10:0) [extracellular space] <-> Decanoate (n-C10:0) [periplasm] | several | - | - | -
Deoxyguanosine transport via diffusion (extracellular to periplasm) | Deoxyguanosine [extracellular space] <-> Deoxyguanosine [periplasm] | several | - | - | -
Deoxyinosine transport via diffusion (extracellular to periplasm) | Deoxyinosine [extracellular space] <-> Deoxyinosine [periplasm] | several | - | - | -
Doxorubicin transport via diffusion (extracellular to periplasm) | Doxorubicin [extracellular space] <-> Doxorubicin [periplasm] | several | - | - | -
Deoxyribose transport via diffusion extracellular to periplasm | Deoxyribose [extracellular space] <-> Deoxyribose [periplasm] | several | - | - | -
D-lactate transport via diffusion (extracellular to periplasm) | D-Lactate [extracellular space] <-> D-Lactate [periplasm] | several | - | - | -
Ethanolamine transport via diffusion (extracellular) | Ethanolamine [extracellular space] <-> Ethanolamine [periplasm] | several | - | - | -
Ethanol transport via diffusion (extracellular to periplasm) | Ethanol [extracellular space] <-> Ethanol [periplasm] | several | - | k141_66_80 | -
Iron (II) transport via diffusion (extracellular to periplasm) | Fe2+ [extracellular space] <-> Fe2+ [periplasm] | several | - | k141_106_66 or k141_66_80 | -
Iron (III) transport via diffusion (extracellular to periplasm) | Iron (Fe3+) [extracellular space] <-> Iron (Fe3+) [periplasm] | several | - | k141_66_80 | -
Formate transport via diffusion (extracellular to periplasm) | Formate [extracellular space] <-> Formate [periplasm] | several | - | k141_66_80 | -
D-fructose transport via diffusion (extracellular to periplasm) | D-Fructose [extracellular space] <-> D-Fructose [periplasm] | several | - | - | -
L-fucose transport via diffusion (extracellular to periplasm) | L-Fucose [extracellular space] <-> L-Fucose [periplasm] | several | - | - | -
Fusidic acid transport via diffusion (extracellular to periplasm) | Fusidic acid [extracellular space] <-> Fusidic acid [periplasm] | several | - | - | -
Glycerophoglycerol transport via diffusion (extracellular to periplasm) | Glycerophosphoglycerol [extracellular space] <-> Glycerophosphoglycerol [periplasm] | several | - | - | -
Beta D-galactose transport via diffusion (extracellular to periplasm) | Beta D-Galactose [extracellular space] <-> Beta D-Galactose [periplasm] | several | - | - | -
D-galactarte transport via diffusion (extracellular to periplasm) | D-Galactarate [extracellular space] <-> D-Galactarate [periplasm] | several | - | - | -
D-galactose transport via diffusion (extracellular to periplasm) | D-Galactose [extracellular space] <-> D-Galactose [periplasm] | several | - | - | -
D-glucuronat transport via diffusion (extracellular to periplasm) | D-Glucuronate [extracellular space] <-> D-Glucuronate [periplasm] | several | - | k141_66_80 | -
L-glutamine transport via diffusion (extracellular to periplasm) | L-Glutamine [extracellular space] <-> L-Glutamine [periplasm] | several | - | - | -
Glycine betaine transport via diffusion (extracellular to periplasm) | Glycine betaine [extracellular space] <-> Glycine betaine [periplasm] | several | - | - | -
Glycolate transport via diffusion (extracellular to periplasm) | Glycolate [extracellular space] <-> Glycolate [periplasm] | several | - | - | -
Glycerol transport via diffusion (extracellular to periplasm) | Glycerol [extracellular space] <-> Glycerol [periplasm] | several | - | k141_66_80 | -
H2O transport via diffusion (extracellular to periplasm) | H2O [extracellular space] <-> H2O [periplasm] | several | - | k141_66_80 (can also be spontaneous) | -
Hydrogen transport via diffusion (extracellular to periplasm) | Hydrogen [extracellular space] <-> Hydrogen [periplasm] | several | - | k141_66_80 | -
L-histidine transport via diffusion (extracellular to periplasm) | L-Histidine [extracellular space] <-> L-Histidine [periplasm] | several | - | - | -
Hexanoate transport via diffusion (extracellular to periplasm) | Hexanoate (n-C6:0) [extracellular space] <-> Hexanoate (n-C6:0) [periplasm] | several | - | - | -
Hypoxanthine transport via diffusion (extracellular to periplasm) | Hypoxanthine [extracellular space] <-> Hypoxanthine [periplasm] | several | - | k141_66_80 | -
Proton transport via diffusion (extracellular to periplasm) | H+ [extracellular space] <-> H+ [periplasm] | several | - | k141_66_80 | -
L-isoleucine transport via diffusion (extracellular to periplasm) | L-Isoleucine [extracellular space] <-> L-Isoleucine [periplasm] | several | - | k141_66_80 | -
Indole transport via diffusion (extracellular to periplasm) | Indole [extracellular space] <-> Indole [periplasm] | several | - | - | -
Potassium transport via diffusion (extracellular to periplasm) | Potassium [extracellular space] <-> Potassium [periplasm] | several | - | k141_66_80 | -
L-alanyl-L-glutamate transport via diffusion (extracellular to periplasm) | L-alanine-L-glutamate [extracellular space] <-> L-alanine-L-glutamate [periplasm] | several | - | - | -
Lactose transport via diffusion (extracellular to periplasm) | Lactose [extracellular space] <-> Lactose [periplasm] | several | - | - | -
L-leucine transport via diffusion (extracellular to periplasm) | L-Leucine [extracellular space] <-> L-Leucine [periplasm] | several | - | k141_66_80 | -
L-lysine transport via diffusion (extracellular to periplasm) | L-Lysine [extracellular space] <-> L-Lysine [periplasm] | several | - | k141_66_80 | -
L-Lyxose transport via diffusion (extracellular to periplasm) | L-Lyxose [extracellular space] <-> L-Lyxose [periplasm] | several | - | - | -
L-lactate transport via diffusion (extracellular to periplasm) | L-Lactate [extracellular space] <-> L-Lactate [periplasm] | several | - | - | -
D-mannose transport via diffusion (extracellular to periplasm) | D-Mannose [extracellular space] <-> D-Mannose [periplasm] | several | - | - | -
Melibiose transport via diffusion (extracellular to periplasm) | Melibiose [extracellular space] <-> Melibiose [periplasm] | several | - | - | -
Methanol transport via diffusion (extracellular to periplasm) | Methanol [extracellular space] <-> Methanol [periplasm] | several | - | k141_66_80 (can also be spontaneous) | -
L-methionine transport via diffusion (extracellular to periplasm) | L-Methionine [extracellular space] <-> L-Methionine [periplasm] | several | - | - | -
Magnesium (Mg+2) transport via diffusion (extracellular to periplasm) | Magnesium [extracellular space] <-> Magnesium [periplasm] | several | - | k141_114_361 or k141_66_80 | -
Manganese (Mn+2) transport via diffusion (extracellular to periplasm) | Manganese [extracellular space] <-> Manganese [periplasm] | several | - | k141_66_80 | -
Molybdate transport via diffusion (extracellular to periplasm) | Molybdate [extracellular space] <-> Molybdate [periplasm] | several | - | k141_66_80 | -
Methanesulfonate transport via diffusion (extracellular to periplasm) | Methanesulfonate [extracellular space] <-> Methanesulfonate [periplasm] | several | - | k141_66_80 | -
Sodium transport via diffusion (extracellular to periplasm) | Sodium [extracellular space] <-> Sodium [periplasm] | several | - | k141_66_80 | -
Ammonia transport via diffusion (extracellular to periplasm) | Ammonium [extracellular space] <-> Ammonium [periplasm] | several | - | k141_66_80 (can also be spontaneous) | -
Nickel transport via diffusion (extracellular to periplasm) | Nickel [extracellular space] <-> Nickel [periplasm] | several | - | k141_66_80 | -
NMN transport via diffusion (extracellular to periplasm) | NMN [extracellular space] <-> NMN [periplasm] | several | - | - | -
Nitrite transport via diffusion (extracellular to periplasm) | Nitrite [extracellular space] <-> Nitrite [periplasm] | several | - | k141_66_80 | -
Nitrate transport via diffusion (extracellular to periplasm) | Nitrate [extracellular space] <-> Nitrate [periplasm] | several | - | k141_66_80 | -
Oxygen transport via diffusion (extracellular to periplasm) | O2 [extracellular space] <-> O2 [periplasm] | several | - | none (spontaneous) | -
Octanoate transport via diffusion (extracellular to periplasm) | Octanoate (n-C8:0) [extracellular space] <-> Octanoate (n-C8:0) [periplasm] | several | - | - | -
Ornithine transport via diffusion (extracellular to periplasm) | Ornithine [extracellular space] <-> Ornithine [periplasm] | several | - | - | -
Phenethylacetaldehyde transport via diffusion (extracellular to periplasm) | Phenylacetaldehyde [extracellular space] <-> Phenylacetaldehyde [periplasm] | several | - | - | -
Phenethylamine transport via diffusion (extracellular to periplasm) | Phenethylamine [extracellular space] <-> Phenethylamine [periplasm] | several | - | - | -
Phosphate transport via diffusion (extracellular to periplasm) | Phosphate [extracellular space] <-> Phosphate [periplasm] | several | - | k141_66_80 | -
Propionate transport via diffusion | Propionate (n-C3:0) [extracellular space] <-> Propionate (n-C3:0) [periplasm] | several | - | k141_66_80 | -
L-Prolinylglycine transport via diffusion (extracellular to periplasm) | L-Prolinylglycine [extracellular space] <-> L-Prolinylglycine [periplasm] | several | - | - | -
L-proline transport via diffusion (extracellular to periplasm) | L-Proline [extracellular space] <-> L-Proline [periplasm] | several | - | - | -
Putrescine transport via diffusion (extracellular to periplasm) | Putrescine [extracellular space] <-> Putrescine [periplasm] | several | - | - | -
Pyruvate transport via diffusion (extracellular to periplasm) | Pyruvate [extracellular space] <-> Pyruvate [periplasm] | several | - | k141_66_80 | -
Ribose transport via diffusion (extracellular to periplasm) | D-Ribose [extracellular space] <-> D-Ribose [periplasm] | several | - | - | -
L-rhamnose transport via diffusion (extracellular to periplasm) | L-Rhamnose [extracellular space] <-> L-Rhamnose [periplasm] | several | - | - | -
Selenate transport via diffusion (extracellular to periplasm) | Selenate [extracellular space] <-> Selenate [periplasm] | several | - | - | -
Selenite transport via diffusion (extracellular to periplasm) | Selenite [extracellular space] <-> Selenite [periplasm] | several | - | - | -
Sulfite transport via diffusion (extracellular to periplasm) | Sulfite [extracellular space] <-> Sulfite [periplasm] | several | - | k141_66_80 | -
Sulfate transport via diffusion (extracellular to periplasm) | Sulfate [extracellular space] <-> Sulfate [periplasm] | several | - | k141_20_13 or k141_66_80 | -
Spermidine transport via diffusion (extracellular to periplasm) | Spermidine [extracellular space] <-> Spermidine [periplasm] | several | - | - | -
Sucrose transport transport via diffusion (extracellular to periplasm) | Sucrose [extracellular space] <-> Sucrose [periplasm] | several | - | - | -
Taurine transport via diffusion (extracellular to periplasm) | Taurine [extracellular space] <-> Taurine [periplasm] | several | - | k141_66_80 | -
Thymidine transport via diffusion (extracellular to periplasm) | Thymidine [extracellular space] <-> Thymidine [periplasm] | several | - | - | -
L-threonine transport via diffusion (extracellular to periplasm) | L-Threonine [extracellular space] <-> L-Threonine [periplasm] | several | - | - | -
Trehalose transport via diffusion (extracellular to periplasm) | Trehalose [extracellular space] <-> Trehalose [periplasm] | several | - | - | -
Thiosulfate transport via diffusion (extracellular to periplasm) | Thiosulfate [extracellular space] <-> Thiosulfate [periplasm] | several | - | k141_66_80 | -
Tetracycline transport via diffusion (extracellular to periplasm) | Tetracycline [extracellular space] <-> Tetracycline [periplasm] | several | - | - | -
Uric acid transport | Urate [extracellular space] <-> Urate [periplasm] | several | - | - | -
L-valine transport via diffusion (extracellular to periplasm) | L-Valine [extracellular space] <-> L-Valine [periplasm] | several | - | k141_66_80 | -
Xanthosine transport via diffusion (extracellular to periplasm) | Xanthosine [extracellular space] <-> Xanthosine [periplasm] | several | - | - | -
D-xylose transport via diffusion (extracellular to periplasm) | D-Xylose [extracellular space] <-> D-Xylose [periplasm] | several | - | - | -
Zinc (Zn+2) transport via diffusion (extracellular to periplasm) | Zinc [extracellular space] <-> Zinc [periplasm] | several | - | k141_66_80 | -